Pathway: Biosynthesis of nucleotide sugars - Kaistella flava (ex Peng et al. 2021)
KEGG pathway kfa01250
Organism: Kaistella flava (ex Peng et al. 2021) (Prokaryotes > Bacteria > Bacteroidota > Kaistella)
Genes are placed on KEGG's reference pathway by orthology. The organism may not use every step.
Only part of this genome's gene assignments is listed here.
Class: Pathway map

CMP-KDO biosynthesis, ribulose-5P => CMP-KDO (module M00063, complete in this genome):
1) D-Ribulose 5-phosphate => D-Arabinose 5-phosphate. D-Arabinose 5-phosphate <=> D-Ribulose 5-phosphate (R01530, EC 5.3.1.13). Catalysed by arabinose-5-phosphate isomerase: Q73A0000_04230.
2) D-Arabinose 5-phosphate => 3-Deoxy-D-manno-octulosonate 8-phosphate. 3-Deoxy-D-manno-octulosonate 8-phosphate + Orthophosphate <=> Phosphoenolpyruvate + D-Arabinose 5-phosphate + H2O (R03254, EC 2.5.1.55). Catalysed by 2-dehydro-3-deoxyphosphooctonate aldolase (KDO 8-P synthase): Q73A0000_03355.
3) 3-Deoxy-D-manno-octulosonate 8-phosphate => 3-Deoxy-D-manno-octulosonate. 3-Deoxy-D-manno-octulosonate 8-phosphate + H2O <=> 3-Deoxy-D-manno-octulosonate + Orthophosphate (R03350, EC 3.1.3.45). Catalysed by 3-deoxy-D-manno-octulosonate 8-phosphate phosphatase (KDO 8-P phosphatase): Q73A0000_12375.
4) 3-Deoxy-D-manno-octulosonate => CMP-3-deoxy-D-manno-octulosonate. CTP + 3-Deoxy-D-manno-octulosonate <=> Diphosphate + CMP-3-deoxy-D-manno-octulosonate (R03351, EC 2.7.7.38). Catalysed by 3-deoxy-manno-octulosonate cytidylyltransferase (CMP-KDO synthetase): kdsB (Q73A0000_02775).

dTDP-L-Rha biosynthesis, Glc-1P => dTDP-L-Rha (module M00793, complete in this genome):
1) D-Glucose 1-phosphate => dTDP-glucose. dTTP + D-Glucose 1-phosphate <=> Diphosphate + dTDP-glucose (R02328, EC 2.7.7.24). Catalysed by glucose-1-phosphate thymidylyltransferase: rfbA (Q73A0000_09310), Q73A0000_13845.
2) dTDP-glucose => dTDP-4-oxo-6-deoxy-D-glucose. dTDP-glucose <=> dTDP-4-oxo-6-deoxy-D-glucose + H2O (R06513, EC 4.2.1.46). Catalysed by dTDP-glucose 4,6-dehydratase: rfbB (Q73A0000_09315).
3) dTDP-4-oxo-6-deoxy-D-glucose <=> dTDP-4-dehydro-beta-L-rhamnose (R06514, EC 5.1.3.13). Catalysed by dTDP-4-dehydrorhamnose 3,5-epimerase: rfbC (Q73A0000_09320).
4) dTDP-4-dehydro-beta-L-rhamnose => dTDP-L-rhamnose. dTDP-L-rhamnose + NADP+ <=> dTDP-4-dehydro-beta-L-rhamnose + NADPH + H+ (R02777, EC 1.1.1.133). Catalysed by dTDP-4-dehydrorhamnose reductase: rfbD (Q73A0000_13740).

UDP-GalNAcA biosynthesis, UDP-GlcNAc => UDP-GalNAcA (module M01036, complete in this genome):
1) UDP-N-acetyl-alpha-D-glucosamine => UDP-N-acetyl-2-amino-2-deoxy-D-glucuronate. UDP-N-acetyl-alpha-D-glucosamine + 2 NAD+ + H2O <=> UDP-N-acetyl-2-amino-2-deoxy-D-glucuronate + 2 NADH + 2 H+ (R00421, EC 1.1.1.136). Catalysed by UDP-N-acetyl-D-glucosamine/UDP-N-acetyl-D-galactosamine dehydrogenase: Q73A0000_09745.
2) UDP-N-acetyl-2-amino-2-deoxy-D-glucuronate <=> UDP-N-acetyl-D-galactosaminuronic acid (R08706, EC 5.1.3.45). Catalysed by UDP-N-acetylglucosamine/UDP-N-acetyl-alpha-D-glucosaminouronate 4-epimerase: Q73A0000_09760.
3) From the substrate of step 1: UDP-N-acetyl-alpha-D-glucosamine <=> UDP-N-acetyl-D-galactosamine (R00418, EC 5.1.3.7). Catalysed by UDP-N-acetylglucosamine/UDP-N-acetyl-alpha-D-glucosaminouronate 4-epimerase: Q73A0000_09760.
4) UDP-N-acetyl-D-galactosamine => UDP-N-acetyl-D-galactosaminuronic acid. UDP-N-acetyl-D-galactosamine + 2 NAD+ + H2O <=> UDP-N-acetyl-D-galactosaminuronic acid + 2 NADH + 2 H+ (R06894, EC 1.1.1.-). Catalysed by UDP-N-acetyl-D-glucosamine/UDP-N-acetyl-D-galactosamine dehydrogenase: Q73A0000_09745.

GDP-Man biosynthesis, Fru-6P => GDP-Man (module M01000, complete in this genome):
1) D-Fructose 6-phosphate <=> D-Mannose 6-phosphate. D-Mannose 6-phosphate <=> D-Fructose 6-phosphate (R00772, EC 5.3.1.8). Catalysed by mannose-6-phosphate isomerase: Q73A0000_09385, Q73A0000_15060, Q73A0000_16545.
2) D-Mannose 6-phosphate <=> D-Mannose 1-phosphate (R01818, EC 5.4.2.8). Catalysed by phosphomannomutase: glmM (Q73A0000_12290).
3) D-Mannose 1-phosphate => GDP-mannose. GTP + D-Mannose 1-phosphate <=> Diphosphate + GDP-mannose (R00885, EC 2.7.7.13). Catalysed by mannose-1-phosphate guanylyltransferase: Q73A0000_12625.

GDP-L-Fuc biosynthesis, GDP-Man => GDP-L-Fuc (module M01016, complete in this genome):
1) GDP-mannose => GDP-4-dehydro-6-deoxy-D-mannose. GDP-mannose <=> GDP-4-dehydro-6-deoxy-D-mannose + H2O (R00888, EC 4.2.1.47). Catalysed by GDPmannose 4,6-dehydratase: gmd (Q73A0000_09380).
2) GDP-4-dehydro-6-deoxy-D-mannose => GDP-L-fucose. GDP-L-fucose + NADP+ <=> GDP-4-dehydro-6-deoxy-D-mannose + NADPH + H+ (R05692, EC 1.1.1.271). Catalysed by GDP-L-fucose synthase: Q73A0000_09375.

UDP-GlcA/GalA biosynthesis, UDP-Glc => UDP-GlcA => UDP-GalA (module M00999, complete in this genome):
1) UDP-glucose => UDP-glucuronate. UDP-glucose + H2O + 2 NAD+ <=> UDP-glucuronate + 2 NADH + 2 H+ (R00286, EC 1.1.1.22). Catalysed by UDPglucose 6-dehydrogenase: Q73A0000_11165.
2) UDP-glucuronate <=> UDP-D-galacturonate (R01385, EC 5.1.3.6). Catalysed by UDP-glucuronate 4-epimerase: Q73A0000_12830.

UDP-MurNAc biosynthesis, Fru-6P => UDP-MurNAc (module M00995, partly present):
1) D-Fructose 6-phosphate => D-Glucosamine 6-phosphate. L-Glutamine + D-Fructose 6-phosphate <=> L-Glutamate + D-Glucosamine 6-phosphate (R00768, EC 2.6.1.16). Catalysed by glutamine---fructose-6-phosphate transaminase (isomerizing): glmS (Q73A0000_15690).
2) D-Glucosamine 6-phosphate => alpha-D-Glucosamine 1-phosphate. Reaction R02060.
3) alpha-D-Glucosamine 1-phosphate => N-Acetyl-alpha-D-glucosamine 1-phosphate. Reaction R05332.
4) N-Acetyl-alpha-D-glucosamine 1-phosphate => UDP-N-acetyl-alpha-D-glucosamine. Reaction R00416.
5) UDP-N-acetyl-alpha-D-glucosamine => UDP-N-acetyl-3-(1-carboxyvinyl)-D-glucosamine. Phosphoenolpyruvate + UDP-N-acetyl-alpha-D-glucosamine <=> UDP-N-acetyl-3-(1-carboxyvinyl)-D-glucosamine + Orthophosphate (R00660, EC 2.5.1.7). Catalysed by UDP-N-acetylglucosamine 1-carboxyvinyltransferase: murA (Q73A0000_08070).
6) UDP-N-acetyl-3-(1-carboxyvinyl)-D-glucosamine => UDP-N-acetylmuramate. UDP-N-acetylmuramate + NAD+ <=> UDP-N-acetyl-3-(1-carboxyvinyl)-D-glucosamine + NADH + H+ (R03191, EC 1.3.1.98). Catalysed by UDP-N-acetylmuramate dehydrogenase: murB (Q73A0000_14910). Alternatively: UDP-N-acetylmuramate + NADP+ <=> UDP-N-acetyl-3-(1-carboxyvinyl)-D-glucosamine + NADPH + H+ (R03192, EC 1.3.1.98). Catalysed by UDP-N-acetylmuramate dehydrogenase: murB.

UDP-ManNAc3NAcA biosynthesis, UDP-GlcNAc => UDP-ManNAc3NAcA (module M01035, partly present):
1) UDP-N-acetyl-alpha-D-glucosamine => UDP-N-acetyl-2-amino-2-deoxy-D-glucuronate. Reaction R00421 (Q73A0000_09745), as in step 1 of module M01036.
2) UDP-N-acetyl-2-amino-2-deoxy-D-glucuronate => UDP-2-acetamido-2-deoxy-alpha-D-ribo-hex-3-uluronate. Reaction R10140.
3) UDP-2-acetamido-2-deoxy-alpha-D-ribo-hex-3-uluronate => UDP-2-acetamido-3-amino-2,3-dideoxy-alpha-D-glucuronate. UDP-2-acetamido-2-deoxy-alpha-D-ribo-hex-3-uluronate + L-Glutamate <=> UDP-2-acetamido-3-amino-2,3-dideoxy-alpha-D-glucuronate + 2-Oxoglutarate (R10141, EC 2.6.1.98). Catalysed by UDP-2-acetamido-2-deoxy-ribo-hexuluronate aminotransferase: Q73A0000_07905.
4) UDP-2-acetamido-3-amino-2,3-dideoxy-alpha-D-glucuronate => UDP-2,3-diacetamido-2,3-dideoxy-alpha-D-glucuronate. Acetyl-CoA + UDP-2-acetamido-3-amino-2,3-dideoxy-alpha-D-glucuronate <=> CoA + UDP-2,3-diacetamido-2,3-dideoxy-alpha-D-glucuronate (R10100, EC 2.3.1.201). Catalysed by UDP-2-acetamido-3-amino-2,3-dideoxy-glucuronate N-acetyltransferase: Q73A0000_09730.
5) UDP-2,3-diacetamido-2,3-dideoxy-alpha-D-glucuronate => UDP-2,3-diacetamido-2,3-dideoxy-alpha-D-mannuronate. Reaction R09600.

UDP-Glc biosynthesis, Glc => UDP-Glc (module M00549, partly present):
1) alpha-D-Glucose => alpha-D-Glucose 6-phosphate. ATP + alpha-D-Glucose <=> ADP + alpha-D-Glucose 6-phosphate (R01786, EC 2.7.1.2). Catalysed by glucokinase: Q73A0000_02505, glk (Q73A0000_16530); glucokinase: Q73A0000_12810.
2) alpha-D-Glucose 6-phosphate => D-Glucose 1-phosphate. D-Glucose 1-phosphate <=> alpha-D-Glucose 6-phosphate (R00959, EC 5.4.2.2). Catalysed by phosphoglucomutase: Q73A0000_02755.
3) D-Glucose 1-phosphate => UDP-glucose. Reaction R00289.

UDP-MurNAc biosynthesis, anhMurNAc => UDP-MurNAc (module M00996, partly present):
1) 1,6-Anhydro-N-acetyl-beta-muramate => N-Acetylmuramic acid 6-phosphate. ATP + 1,6-Anhydro-N-acetyl-beta-muramate + H2O <=> ADP + N-Acetylmuramic acid 6-phosphate (R12755, EC 2.7.1.170). Catalysed by anhydro-N-acetylmuramic acid kinase: Q73A0000_03320.
2) N-Acetylmuramic acid 6-phosphate => N-Acetylmuramate. Reaction R11785.
3) N-Acetylmuramate => N-Acetylmuramic acid alpha-1-phosphate. Reaction R11024.
4) N-Acetylmuramic acid alpha-1-phosphate => UDP-N-acetylmuramate. N-Acetylmuramic acid alpha-1-phosphate + UTP <=> UDP-N-acetylmuramate + Diphosphate (R11025, EC 2.7.7.99). Catalysed by N-acetyl-alpha-D-muramate 1-phosphate uridylyltransferase: Q73A0000_11425.

Further reactions:
  UDP-glucose <=> UDP-alpha-D-galactose (R00291, EC 5.1.3.2). Catalysed by UDP-glucose 4-epimerase: galE (Q73A0000_07900).
  D-Glucose 1-phosphate => ADP-glucose. ATP + D-Glucose 1-phosphate <=> Diphosphate + ADP-glucose (R00948, EC 2.7.7.27). Catalysed by glucose-1-phosphate adenylyltransferase: Q73A0000_06555.
  dTDP-6-deoxy-beta-L-talose <=> dTDP-L-rhamnose (R10279, EC 5.1.3.25). Catalysed by dTDP-L-rhamnose 4-epimerase: Q73A0000_02090.
  alpha-D-Glucose 6-phosphate <=> D-Fructose 6-phosphate (R13199, EC 5.3.1.9). Catalysed by glucose-6-phosphate isomerase: Q73A0000_13350, Q73A0000_16470.

Modules complete in this genome:
  CMP-KDO biosynthesis, ribulose-5P => CMP-KDO (M00063)
  dTDP-L-Rha biosynthesis, Glc-1P => dTDP-L-Rha (M00793)
  GDP-L-Fuc biosynthesis, GDP-Man => GDP-L-Fuc (M01016)
  UDP-GalNAcA biosynthesis, UDP-GlcNAc => UDP-GalNAcA (M01036)
  UDP-GlcA/GalA biosynthesis, UDP-Glc => UDP-GlcA => UDP-GalA (M00999)
  GDP-Man biosynthesis, Fru-6P => GDP-Man (M01000)
